One subsystem of PS_utrecht_gapfilled_RCH2-fructose (NJPBioInfoProjects/bf768_final_project_psimiae_database), a genome-scale metabolic model of an organism or community that the file does not name: 4 reactions.
The model file names no subsystems; reactions are grouped by the subsystem or pathway that their identifiers have in BiGG, VMH, KEGG or MetaCyc, so a group may be only a fragment of its pathway.

1. L-Aspartate ammonia-lyase, EC 3.5.1.38, 4.3.1.1
   Fumarate + NH3 => L-Aspartate  (cytosol)

2. L-Glutamate:NAD+ oxidoreductase (deaminating), EC 1.4.1.2, 1.4.1.4, 1.4.1.3
   H+ + 2-Oxoglutarate + NADH + NH3 => L-Glutamate + NAD + H2O  (cytosol)

3. (S)-1-pyrroline-5-carboxylate:NAD+ oxidoreductase, EC 1.5.1.12
   L-Glutamate + NADH + H+ => 2 H2O + NAD + 1-Pyrroline-5-carboxylate  (cytosol)

4. L-Alanine:NAD+ oxidoreductase (deaminating), EC 1.4.1.1
   H+ + NH3 + NADH + Pyruvate => L-Alanine + NAD + H2O  (cytosol)

Subsystem: Alanine, aspartate and glutamate metabolism